RNA polymerase - Bacillus velezensis AS43.3
KEGG pathway bamp03020
Organism: Bacillus velezensis AS43.3 (Prokaryotes > Bacteria > Bacilli > Bacillus)
Genes are placed on KEGG's reference pathway by orthology. The organism may not use every step.
Class: Genetic Information Processing > Transcription

[Genes]
* rpoB (B938_00550): DNA-directed RNA polymerase subunit beta [K03043; EC 2.7.7.6]
* B938_00555: DNA-directed RNA polymerase subunit beta' [K03046; EC 2.7.7.6]
* B938_00730: DNA-directed RNA polymerase subunit alpha [K03040; EC 2.7.7.6]
* rpoZ (B938_08060): DNA-directed RNA polymerase subunit omega [K03060; EC 2.7.7.6]
* B938_17610: DNA-directed RNA polymerase subunit delta [K03048]
